A KEGG organism pathway
Organism: Corynebacterium pseudotuberculosis 1002 (Prokaryotes > Bacteria > Actinomycetota > Corynebacterium)
The steps and any description are KEGG's general ones. This genome's genes are matched to them by orthology.

Genes
  nth (CP1002_01070): endonuclease III [K10773; EC 3.2.2.-, 4.2.99.18]
  CP1002_08530: uracil-DNA glycosylase [K03648; EC 3.2.2.27]
  CP1002_04190: A/G-specific adenine glycosylase [K03575; EC 3.2.2.31]
  mutM (CP1002_06410): bifunctional DNA-formamidopyrimidine glycosylase/DNA-(apurinic or apyrimidinic site) lyase [K10563; EC 3.2.2.23, 4.2.99.18]
  CP1002_10320: Fpg/Nei family DNA glycosylase [K10563; EC 3.2.2.23, 4.2.99.18]
  CP1002_09930: Fpg/Nei family DNA glycosylase [K05522; EC 3.2.2.-, 4.2.99.18]
  CP1002_00435: DNA-3-methyladenine glycosylase I [K01246; EC 3.2.2.20]
  CP1002_09935: mismatch-specific DNA-glycosylase [K03649; EC 3.2.2.28]
  CP1002_03915: exodeoxyribonuclease III [K01142; EC 3.1.11.2]
  CP1002_02335: exodeoxyribonuclease III [K01142; EC 3.1.11.2]
  polA (CP1002_08465): DNA polymerase I [K02335; EC 2.7.7.7]
  ligA (CP1002_08765): NAD-dependent DNA ligase LigA [K01972; EC 6.5.1.2]

Name of this pathway: Base excision repair - Corynebacterium pseudotuberculosis 1002
KEGG pathway cpk03410
Class: Genetic Information Processing > Replication and repair
